One subsystem of blankName (saezlab/metabo-usecases), a genome-scale metabolic model of an organism or community that the file does not name: 21 reactions and 35 genes.

reaction | equation | compartment | EC | gene rule | PMID
MAR00001 | chylomicron → chylomicron remnant + 77243 TAG-chylomicron pool | extracellular | 3.1.1.34, 3.1.1.23 | Abhd12 or Abhd6 or Gpihbp1 or Lpl or Mgll or Sdc1 | 3942763, 1279089, 5057882, 8728311, 16200213
triacylglycerol acylhydrolase | H2O + TAG-chylomicron pool → 1,2-diacylglycerol-chylomicron pool + fatty acid-chylomicron pool | extracellular | 3.1.1.34 | Lpl | -
1,2-diacyl-sn-glycerol acylhydrolase | 1,2-diacylglycerol-chylomicron pool + H2O → 1-acylglycerol-chylomicron pool + fatty acid-chylomicron pool | extracellular | 3.1.1.3 | Aadac or Cel or Dagla or Daglb or Lipc or Lipe or Lipf or Lipg or Pnlip or Pnliprp1 or Pnliprp2 or Pnpla2 or Pnpla3 | 11040182, 1379598, 11812220, 15224187
1-acylglycerol acylhydrolase | 1-acylglycerol-chylomicron pool + H2O → glycerol + fatty acid-chylomicron pool | cytosol | 3.1.1.23 | Abhd12 or Abhd6 or Mgll | 2318975, 15272052, 8526865, 889853, 9341166
sn-Glycerol-3-phosphate:(acceptor) 2-oxidoreductase | FAD + sn-glycerol-3-phosphate → DHAP + FADH2 | mitochondria | 1.1.5.3 | Gpd2 | 11955283, 2115809, 2923620, 3338458, 340460, 8401296, 8549872, 8579375, 9171333, 9244403, 9559543, 7821823, 8687421, 8163052
1,2-diacyl-sn-glycerol acylhydrolase | 1,2-diacylglycerol-LD-PI pool + H2O → 1-acylglycerol-LD-PI pool + H+ + fatty acid pool | cytosol | 3.1.1.3 | Aadac or Cel or Dagla or Daglb or Lipc or Lipe or Lipf or Lipg or Pnlip or Pnliprp1 or Pnliprp2 or Pnpla2 or Pnpla3 | 11812220, 15224187
1-acylglycerol acylhydrolase | 1-acylglycerol-LD-PI pool + H2O → glycerol + H+ + fatty acid pool | cytosol | 3.1.1.23 | Abhd12 or Abhd6 or Mgll | 15272052, 8526865, 889853, 9341166
1,2-diacyl-sn-glycerol acylhydrolase | 1,2-diacylglycerol-LD-PC pool + H2O → 1-acylglycerol-LD-PC pool + H+ + fatty acid pool | cytosol | 3.1.1.3 | Aadac or Cel or Dagla or Daglb or Lipc or Lipe or Lipf or Lipg or Pnlip or Pnliprp1 or Pnliprp2 or Pnpla2 or Pnpla3 | 11812220, 15224187
1-acylglycerol acylhydrolase | 1-acylglycerol-LD-PC pool + H2O → glycerol + H+ + fatty acid pool | cytosol | 3.1.1.23 | Abhd12 or Abhd6 or Mgll | 15272052, 8526865, 889853, 9341166
1,2-diacyl-sn-glycerol acylhydrolase | 1,2-diacylglycerol-LD-PE pool + H2O → 1-acylglycerol-LD-PE pool + H+ + fatty acid pool | cytosol | 3.1.1.3 | Aadac or Cel or Dagla or Daglb or Lipc or Lipe or Lipf or Lipg or Pnlip or Pnliprp1 or Pnliprp2 or Pnpla2 or Pnpla3 | 11812220, 15224187
1-acylglycerol acylhydrolase | 1-acylglycerol-LD-PE pool + H2O → glycerol + H+ + fatty acid pool | cytosol | 3.1.1.23 | Abhd12 or Abhd6 or Mgll | 15272052, 8526865, 889853, 9341166
1,2-diacyl-sn-glycerol acylhydrolase | 1,2-diacylglycerol-LD-PS pool + H2O → 1-acylglycerol-LD-PS pool + H+ + fatty acid pool | cytosol | 3.1.1.3 | Aadac or Cel or Dagla or Daglb or Lipc or Lipe or Lipf or Lipg or Pnlip or Pnliprp1 or Pnliprp2 or Pnpla2 or Pnpla3 | 11812220, 15224187
1-acylglycerol acylhydrolase | 1-acylglycerol-LD-PS pool + H2O → glycerol + H+ + fatty acid pool | cytosol | 3.1.1.23 | Abhd12 or Abhd6 or Mgll | 15272052, 8526865, 889853, 9341166
1,2-diacyl-sn-glycerol acylhydrolase | 1,2-diacylglycerol-LD-SM pool + H2O → 1-acylglycerol-LD-SM pool + H+ + fatty acid pool | cytosol | 3.1.1.3 | Aadac or Cel or Dagla or Daglb or Lipc or Lipe or Lipf or Lipg or Pnlip or Pnliprp1 or Pnliprp2 or Pnpla2 or Pnpla3 | 11812220, 15224187
1-acylglycerol acylhydrolase | 1-acylglycerol-LD-SM pool + H2O → glycerol + H+ + fatty acid pool | cytosol | 3.1.1.23 | Abhd12 or Abhd6 or Mgll | 15272052, 8526865, 889853, 9341166
Acyl-CoA:glycerone-phosphate O-acyltransferase | DHAP + acyl-CoA pool → acylglycerone-phosphate + CoA | cytosol | 2.3.1.42 | Gnpat | -
ATP:1,2-diacylglycerol 3-phosphotransferase | 1,2-diacylglycerol-LD-TAG pool + ATP → ADP + H+ + phosphatidate-LD-TAG pool | cytosol | 2.7.1.107 | Dgka or Dgkb or Dgkd or Dgke or Dgkg or Dgkh or Dgki or Dgkk or Dgkq or Dgkz | -
acyl-CoA:1,2-diacyl-sn-glycerol O-acyltransferase | 1,2-diacylglycerol-LD-TAG pool + acyl-CoA pool → CoA + TAG-LD pool | cytosol | 2.3.1.20, 2.3.1.22 | Dgat1 or Dgat2 or Mogat1 or Mogat2 | 9789033
triacylglycerol acylhydrolase | H2O + TAG-LD pool → 1,2-diacylglycerol-LD-TAG pool + H+ + fatty acid pool | cytosol | 3.1.1.3 | Aadac or Cel or Dagla or Daglb or Lipc or Lipe or Lipf or Lipg or Pnlip or Pnliprp1 or Pnliprp2 or Pnpla2 or Pnpla3 | 11812220, 15224187
1,2-diacyl-sn-glycerol acylhydrolase | 1,2-diacylglycerol-LD-TAG pool + H2O → 1-acylglycerol-LD-TG1 pool + H+ + fatty acid pool | cytosol | 3.1.1.3 | Aadac or Cel or Dagla or Daglb or Lipc or Lipe or Lipf or Lipg or Pnlip or Pnliprp1 or Pnliprp2 or Pnpla2 or Pnpla3 | 11812220, 15224187
1-acylglycerol acylhydrolase | 1-acylglycerol-LD-TG1 pool + H2O → glycerol + H+ + fatty acid pool | cytosol | 3.1.1.23 | Abhd12 or Abhd6 or Mgll | 15272052, 8526865, 889853, 9341166

Genes: Abhd12, Abhd6, Gpihbp1, Lpl, Mgll, Sdc1, Aadac, Cel, Dagla, Daglb, Lipc, Lipe, Lipf, Lipg, Pnlip, Pnliprp1, Pnliprp2, Pnpla2, Pnpla3, Gpd2, Dgka, Dgkb, Dgkd, Dgke, Dgkg, Dgkh, Dgki, Dgkk, Dgkq, Dgkz, Dgat1, Dgat2, Mogat1, Mogat2, Gnpat

Subsystem: Acylglycerides metabolism